A KEGG organism pathway
Organism: Vibrio parahaemolyticus O1:Kuk FDA_R31 (Prokaryotes > Bacteria > other Gammaproteobacteria > Vibrio)
Genes are placed on KEGG's reference pathway by orthology. The organism may not use every step.

Reaction sequence 1
1. L-Glutamate => N-Acetyl-L-glutamate. Acetyl-CoA + L-Glutamate <=> CoA + N-Acetyl-L-glutamate (R00259, EC 2.3.1.1). Catalysed by argininosuccinate lyase / amino-acid N-acetyltransferase: M634_00260; amino-acid N-acetyltransferase: M634_14240.
2. N-Acetyl-L-glutamate => N-Acetyl-L-glutamate 5-phosphate. ATP + N-Acetyl-L-glutamate <=> ADP + N-Acetyl-L-glutamate 5-phosphate (R02649, EC 2.7.2.8). Catalysed by acetylglutamate kinase: M634_00270.
3. N-Acetyl-L-glutamate 5-phosphate => N-Acetyl-L-glutamate 5-semialdehyde. N-Acetyl-L-glutamate 5-semialdehyde + Orthophosphate + NADP+ <=> N-Acetyl-L-glutamate 5-phosphate + NADPH + H+ (R03443, EC 1.2.1.38). Catalysed by N-acetyl-gamma-glutamyl-phosphate reductase: M634_00275.
4. N-Acetyl-L-glutamate 5-semialdehyde => N-Acetylornithine. N-Acetylornithine + 2-Oxoglutarate <=> N-Acetyl-L-glutamate 5-semialdehyde + L-Glutamate (R02283, EC 2.6.1.11). Catalysed by acetylornithine/N-succinyldiaminopimelate aminotransferase: argD (M634_00455).
5. N-Acetylornithine => L-Ornithine. N-Acetylornithine + H2O <=> Acetate + L-Ornithine (R00669, EC 3.5.1.16). Catalysed by acetylornithine deacetylase: M634_00280.

Reaction sequence 2
1. Carbamoyl phosphate + L-Ornithine => L-Citrulline. Carbamoyl phosphate + L-Ornithine <=> Orthophosphate + L-Citrulline (R01398, EC 2.1.3.3). Catalysed by ornithine carbamoyltransferase: M634_15800.
2. L-Citrulline + L-Aspartate => N-(L-Arginino)succinate. ATP + L-Citrulline + L-Aspartate <=> AMP + Diphosphate + N-(L-Arginino)succinate (R01954, EC 6.3.4.5). Catalysed by argininosuccinate synthase: M634_00265.
3. N-(L-Arginino)succinate => L-Arginine + Fumarate. N-(L-Arginino)succinate <=> Fumarate + L-Arginine (R01086, EC 4.3.2.1). Catalysed by argininosuccinate lyase / amino-acid N-acetyltransferase: M634_00260.

Further reactions
- N-Acetyl-L-citrulline => L-Citrulline. N-Acetyl-L-citrulline + H2O <=> Acetate + L-Citrulline (R09107, EC 3.5.1.16). Catalysed by acetylornithine deacetylase: M634_00280.
- Ammonia => L-Glutamine. ATP + L-Glutamate + Ammonia <=> ADP + Orthophosphate + L-Glutamine (R00253, EC 6.3.1.2). Catalysed by glutamine synthetase: glnA (M634_02605).
- L-Glutamate <=> Ammonia. L-Glutamate + NAD+ + H2O <=> 2-Oxoglutarate + Ammonia + NADH + H+ (R00243, EC 1.4.1.2). Catalysed by glutamate dehydrogenase: M634_09445.
- L-Arginine <=> L-Citrulline. L-Arginine + H2O <=> L-Citrulline + Ammonia (R00552, EC 3.5.3.6). Catalysed by arginine deiminase: M634_15795.
- L-Glutamine => Ammonia. L-Glutamine + H2O <=> L-Glutamate + Ammonia (R00256, EC 3.5.1.2). Catalysed by glutaminase: M634_15530.
- Urea => Ammonia + HCO3-. Urea + 2 H2O <=> HCO3- + 2 Ammonia (R13420, EC 3.5.1.5). Catalysed by urease subunit alpha: ureC (M634_24560); urease subunit beta: M634_24565; urease subunit gamma: ureA (M634_24570).
- 2-Oxoglutarate => L-Glutamate. L-Alanine + 2-Oxoglutarate <=> Pyruvate + L-Glutamate (R00258, EC 2.6.1.2). Catalysed by alanine-synthesizing transaminase: M634_06645.
- 2-Oxoglutarate => L-Glutamate. L-Aspartate + 2-Oxoglutarate <=> Oxaloacetate + L-Glutamate (R00355, EC 2.6.1.1). Catalysed by aspartate aminotransferase: M634_22630.

The pathway described above: Arginine biosynthesis - Vibrio parahaemolyticus O1:Kuk FDA_R31
KEGG pathway vpf00220
Class: Metabolism > Amino acid metabolism

Modules complete in this genome
- Ornithine biosynthesis, glutamate => ornithine (M00028)
- Arginine biosynthesis, ornithine => arginine (M00844)
